SRR9206042.asm1 (Gibbons-Lab/2021_microbiome_course_data): Pyrimidine catabolism
Organism: an organism or community that the file does not name
4 reactions and 2 genes.
The model file names no subsystems; reactions are grouped by the subsystem or pathway that their identifiers have in BiGG, VMH, KEGG or MetaCyc, so a group may be only a fragment of its pathway.

1. Dihydropyrimidinase (dihydrothymine), EC 3.5.2.2
   5,6-Dihydrothymine + H2O => 3-Ureidoisobutyrate + H+  (cytosol)
   Genes: k141_8_178

2. Beta-ureidopropionase (D-3-amino-isobutanoate forming)
   3-Ureidoisobutyrate + H2O + 2 H+ => D-3-Amino-isobutanoate + CO2 + Ammonium  (cytosol)

3. Dihydrouracil dehydrogenase (NADP), EC 1.3.1.2
   5,6-dihydrouracil + Nicotinamide adenine dinucleotide phosphate <=> H+ + Nicotinamide adenine dinucleotide phosphate - reduced + Uracil  (cytosol)
   Genes: k141_8_182

4. Dihydrothymin dehydrogenase (NADP), EC 1.3.1.2
   5,6-Dihydrothymine + Nicotinamide adenine dinucleotide phosphate <=> H+ + Nicotinamide adenine dinucleotide phosphate - reduced + Thymine  (cytosol)
   Genes: k141_8_182